Glycine and Serine Metabolism in Weissella cibaria CH2
Subsystem of EMBL GEMs Weissella cibaria CH2, a genome-scale metabolic model of Weissella cibaria CH2. It holds 5 reactions and 3 genes.
The model file names no subsystems; reactions are grouped by the subsystem or pathway that their identifiers have in BiGG, VMH, KEGG or MetaCyc, so a group may be only a fragment of its pathway.

1. D-serine dehydrogenase (DSERDHr)
   NADP+ + D-Serine ⇌ 2-Aminomalonate semialdehyde + H+ + NADPH  (cytosol)
   Genes: WP_043707938.1

2. L-serine dehydrogenase (LSERDHr), EC 1.1.1.276
   NADP+ + L-Serine ⇌ 2-Aminomalonate semialdehyde + H+ + NADPH  (cytosol)
   Genes: WP_043707938.1

3. Glycine hydroxymethyltransferase, reversible (GHMT2r), EC 2.1.2.1
   L-Serine + 5,6,7,8-Tetrahydrofolate ⇌ Glycine + H2O + 5,10-Methylenetetrahydrofolate  (cytosol)
   Genes: WP_043708019.1

4. Glycine C-acetyltransferase (GLYAT), EC 2.3.1.37
   Acetyl-CoA + Glycine ⇌ L-2-Amino-3-oxobutanoate + CoA  (cytosol)

5. Glycerate kinase (GLYCK2), EC 2.7.1.31
   ATP + (R)-Glycerate → D-Glycerate 2-phosphate + ADP + H+  (cytosol)
   Genes: WP_060654778.1